One subsystem of E_rectale_ATCC33656 (cumbof/muODE), a genome-scale metabolic model of an organism or community that the file does not name: 24 reactions and 6 genes.

1. L-serine ammonia-lyase, EC 4.3.1.19
   L-Serine -> Pyruvate + NH3  (cytosol)
   Genes: NC_012781_1_1312
   KEGG R00220, R00223; MetaNetX MNXR104339

2. pyruvate:pyruvate acetaldehydetransferase (decarboxylating), EC 2.2.1.6
   H+ + 2 Pyruvate -> CO2 + ALCTT  (cytosol)
   Genes: NC_012781_1_1084 or NC_012781_1_1654
   KEGG R00006; MetaNetX MNXR106335

3. 2-Acetolactate pyruvate-lyase (carboxylating), EC 2.2.1.6
   ALCTT + TPP <-> Pyruvate + 2-Hydroxyethyl-ThPP  (cytosol)
   Genes: NC_012781_1_1084 or NC_012781_1_1654
   KEGG R03050; MetaNetX MNXR107912

4. pyruvate:thiamin diphosphate acetaldehydetransferase (decarboxylating), EC 2.2.1.6
   H+ + Pyruvate + TPP -> CO2 + 2-Hydroxyethyl-ThPP  (cytosol)
   Genes: NC_012781_1_1084 or NC_012781_1_1654
   KEGG R00014; MetaNetX MNXR102428

5. (S)-2-Aceto-2-hydroxybutanoate pyruvate-lyase (carboxylating), EC 2.2.1.6
   2-Hydroxyethyl-ThPP + 2-Oxobutyrate <-> TPP + 2-Aceto-2-hydroxybutanoate  (cytosol)
   Genes: NC_012781_1_1084 or NC_012781_1_1654

6. (S)-2-Acetolactate pyruvate-lyase (carboxylating), EC 2.2.1.6
   TPP + (2S)-2-hydroxy-2-methyl-3-oxobutanoate <-> Pyruvate + 2-Hydroxyethyl-ThPP  (cytosol)
   Genes: NC_012781_1_1084 or NC_012781_1_1654

7. pyruvate:2-oxobutanoate acetaldehydetransferase (decarboxylating), EC 2.2.1.6
   H+ + Pyruvate + 2-Oxobutyrate -> CO2 + 2-Aceto-2-hydroxybutanoate  (cytosol)
   Genes: NC_012781_1_1084 or NC_012781_1_1654

8. (S)-2-Aceto-2-hydroxybutanoate:NADP+ oxidoreductase (isomerizing), EC 1.1.1.86
   2-Aceto-2-hydroxybutanoate <-> (R)-3-Hydroxy-3-methyl-2-oxopentanoate  (cytosol)
   Genes: NC_012781_1_1767

9. (R)-2,3-Dihydroxy-3-methylpentanoate:NADP+ oxidoreductase (isomerizing), EC 1.1.1.86
   NADP + 2,3-Dihydroxy-3-methylvalerate <-> H+ + NADPH + (R)-3-Hydroxy-3-methyl-2-oxopentanoate  (cytosol)
   Genes: NC_012781_1_1767

10. ketol-acid reductoisomerase (2-Acetolactate), EC 1.1.1.86
   H+ + NADPH + 2-Aceto-2-hydroxybutanoate <-> NADP + 2,3-Dihydroxy-3-methylvalerate  (cytosol)
   Genes: NC_012781_1_1767

11. (R)-2,3-Dihydroxy-3-methylpentanoate hydro-lyase, EC 4.2.1.9
   2,3-Dihydroxy-3-methylvalerate -> H2O + 3MOP  (cytosol)
   Genes: NC_012781_1_1655

12. L-Isoleucine:2-oxoglutarate aminotransferase, EC 2.6.1.42
   2-Oxoglutarate + L-Isoleucine <-> L-Glutamate + 3MOP  (cytosol)
   Genes: NC_012781_1_2104
   KEGG R02199; MetaNetX MNXR96228

13. L-Leucine:2-oxoglutarate aminotransferase, EC 2.6.1.42
   2-Oxoglutarate + L-Leucine <-> L-Glutamate + 4MOP  (cytosol)
   Genes: NC_012781_1_2104
   KEGG R01090; MetaNetX MNXR96229

14. L-Valine:2-oxoglutarate aminotransferase, EC 2.6.1.42
   2-Oxoglutarate + L-Valine <-> L-Glutamate + 3-Methyl-2-oxobutanoate  (cytosol)
   Genes: NC_012781_1_2104
   KEGG R01214; MetaNetX MNXR96230

15. dihydroxy-acid dehydratase (2,3-dihydroxy-3-methylpentanoate), EC 4.2.1.9
   2,3-Dihydroxy-3-methylvalerate -> H2O + (R)-2-Oxo-3-methylpentanoate  (cytosol)
   Genes: NC_012781_1_1655

16. pyruvate:pyruvate acetaldehydetransferase (decarboxylating), EC 2.2.1.6
   H+ + 2 Pyruvate -> CO2 + (2S)-2-hydroxy-2-methyl-3-oxobutanoate  (cytosol)
   Genes: NC_012781_1_1084 or NC_012781_1_1654

17. (R)-2,3-Dihydroxy-3-methylbutanoate:NADP+ oxidoreductase (isomerizing), EC 1.1.1.86
   NADP + (2R)-2,3-dihydroxy-3-methylbutanoate <-> H+ + NADPH + (2S)-2-hydroxy-2-methyl-3-oxobutanoate  (cytosol)
   Genes: NC_012781_1_1767

18. (S)-2-Acetolactate methylmutase, EC 1.1.1.86
   (2S)-2-hydroxy-2-methyl-3-oxobutanoate <-> 2-Oxo-3-hydroxyisovalerate  (cytosol)
   Genes: NC_012781_1_1767

19. (R)-2,3-Dihydroxy-3-methylbutanoate:NADP+ oxidoreductase (isomerizing), EC 1.1.1.86
   NADP + 2,3-Dihydroxy-isovalerate <-> H+ + NADPH + 2-Oxo-3-hydroxyisovalerate  (cytosol)
   Genes: NC_012781_1_1767

20. 2,3-Dihydroxy-3-methylbutanoate:NADP+ oxidoreductase (isomerizing), EC 1.1.1.86
   H+ + ALCTT + NADPH -> NADP + 2,3-Dihydroxy-isovalerate  (cytosol)
   Genes: NC_012781_1_1767
   KEGG R03051; MetaNetX MNXR107913

21. 2,3-Dihydroxy-3-methylbutanoate hydro-lyase, EC 4.2.1.9
   2,3-Dihydroxy-isovalerate -> H2O + 3-Methyl-2-oxobutanoate  (cytosol)
   Genes: NC_012781_1_1655
   KEGG R01209; MetaNetX MNXR106867

22. L-threonine ammonia-lyase (2-oxobutanoate-forming), EC 4.3.1.19
   L-Threonine -> NH3 + 2-Oxobutyrate  (cytosol)
   Genes: NC_012781_1_1312
   KEGG R00996; MetaNetX MNXR104714

23. (R)-2,3-Dihydroxy-3-methylbutanoate hydro-lyase, EC 4.2.1.9
   (2R)-2,3-dihydroxy-3-methylbutanoate -> H2O + 3-Methyl-2-oxobutanoate  (cytosol)
   Genes: NC_012781_1_1655

24. 2-iminopropanoate deaminase, EC 3.5.99.10
   H2O + 2-iminiopropanoate -> Pyruvate + NH3  (cytosol)

Subsystem: L-isoleucine biosynthesis I (from threonine)